Metabolic pathways - Wenyingzhuangia fucanilytica (part 1 of 6)
KEGG pathway wfu01100
Organism: Wenyingzhuangia fucanilytica (Prokaryotes > Bacteria > Bacteroidota > Wenyingzhuangia)
Genes are placed on KEGG's reference pathway by orthology. The organism may not use every step.
Class: Pathway map

[Fatty acid biosynthesis, elongation (module M00083, complete in this genome)]
1. Acetyl-[acyl-carrier protein] + Malonyl-[acyl-carrier protein] <=> Acetoacetyl-[acp]. Acetyl-[acyl-carrier protein] + Malonyl-[acyl-carrier protein] <=> Acetoacetyl-[acp] + CO2 + Acyl-carrier protein (R04355, EC 2.3.1.179). Catalysed by 3-oxoacyl-[acyl-carrier-protein] synthase II: AXE80_13170.
2. Acetoacetyl-[acp] <=> (3R)-3-Hydroxybutanoyl-[acyl-carrier protein]. (3R)-3-Hydroxybutanoyl-[acyl-carrier protein] + NADP+ <=> Acetoacetyl-[acp] + NADPH + H+ (R04533, EC 1.1.1.100). Catalysed by 3-oxoacyl-[acyl-carrier protein] reductase: AXE80_04390, AXE80_11215.
3. (3R)-3-Hydroxybutanoyl-[acyl-carrier protein] <=> But-2-enoyl-[acyl-carrier protein]. (3R)-3-Hydroxybutanoyl-[acyl-carrier protein] <=> But-2-enoyl-[acyl-carrier protein] + H2O (R04428, EC 4.2.1.59). Catalysed by UDP-3-O-[3-hydroxymyristoyl] N-acetylglucosamine deacetylase / 3-hydroxyacyl-[acyl-carrier-protein] dehydratase: AXE80_04370.
4. But-2-enoyl-[acyl-carrier protein] <=> Butyryl-[acp]. Butyryl-[acp] + NAD+ <=> But-2-enoyl-[acyl-carrier protein] + NADH + H+ (R04429, EC 1.3.1.9). Catalysed by enoyl-[acyl-carrier protein] reductase I: AXE80_07485; enoyl-[acyl-carrier protein] reductase II: AXE80_04085. Alternatively: Butyryl-[acp] + NADP+ <=> But-2-enoyl-[acyl-carrier protein] + NADPH + H+ (R04430, EC 1.3.1.10). Catalysed by enoyl-[acyl-carrier protein] reductase I: AXE80_07485.
5. Butyryl-[acp] + Malonyl-[acyl-carrier protein] <=> 3-Oxohexanoyl-[acp]. Butyryl-[acp] + Malonyl-[acyl-carrier protein] <=> 3-Oxohexanoyl-[acp] + CO2 + Acyl-carrier protein (R04952, EC 2.3.1.179). Catalysed by 3-oxoacyl-[acyl-carrier-protein] synthase II: AXE80_13170.
6. 3-Oxohexanoyl-[acp] <=> (3R)-3-Hydroxyhexanoyl-[acyl-carrier protein]. (3R)-3-Hydroxyhexanoyl-[acyl-carrier protein] + NADP+ <=> 3-Oxohexanoyl-[acp] + NADPH + H+ (R04953, EC 1.1.1.100). Catalysed by 3-oxoacyl-[acyl-carrier protein] reductase: AXE80_04390, AXE80_11215.
7. (3R)-3-Hydroxyhexanoyl-[acyl-carrier protein] <=> trans-Hex-2-enoyl-[acp]. (3R)-3-Hydroxyhexanoyl-[acyl-carrier protein] <=> trans-Hex-2-enoyl-[acp] + H2O (R04954, EC 4.2.1.59). Catalysed by UDP-3-O-[3-hydroxymyristoyl] N-acetylglucosamine deacetylase / 3-hydroxyacyl-[acyl-carrier-protein] dehydratase: AXE80_04370.
8. trans-Hex-2-enoyl-[acp] <=> Hexanoyl-[acp]. Hexanoyl-[acp] + NAD+ <=> trans-Hex-2-enoyl-[acp] + NADH + H+ (R04955, EC 1.3.1.9). Catalysed by enoyl-[acyl-carrier protein] reductase I: AXE80_07485; enoyl-[acyl-carrier protein] reductase II: AXE80_04085. Alternatively: Hexanoyl-[acp] + NADP+ <=> trans-Hex-2-enoyl-[acp] + NADPH + H+ (R04956, EC 1.3.1.10). Catalysed by enoyl-[acyl-carrier protein] reductase I: AXE80_07485.
9. Hexanoyl-[acp] + Malonyl-[acyl-carrier protein] <=> 3-Oxooctanoyl-[acp]. Hexanoyl-[acp] + Malonyl-[acyl-carrier protein] <=> 3-Oxooctanoyl-[acp] + CO2 + Acyl-carrier protein (R04957, EC 2.3.1.179). Catalysed by 3-oxoacyl-[acyl-carrier-protein] synthase II: AXE80_13170.
10. 3-Oxooctanoyl-[acp] <=> (3R)-3-Hydroxyoctanoyl-[acyl-carrier protein]. (3R)-3-Hydroxyoctanoyl-[acyl-carrier protein] + NADP+ <=> 3-Oxooctanoyl-[acp] + NADPH + H+ (R04536, EC 1.1.1.100). Catalysed by 3-oxoacyl-[acyl-carrier protein] reductase: AXE80_04390, AXE80_11215.
11. (3R)-3-Hydroxyoctanoyl-[acyl-carrier protein] <=> trans-Oct-2-enoyl-[acp]. (3R)-3-Hydroxyoctanoyl-[acyl-carrier protein] <=> trans-Oct-2-enoyl-[acp] + H2O (R04537, EC 4.2.1.59). Catalysed by UDP-3-O-[3-hydroxymyristoyl] N-acetylglucosamine deacetylase / 3-hydroxyacyl-[acyl-carrier-protein] dehydratase: AXE80_04370.
12. trans-Oct-2-enoyl-[acp] <=> Octanoyl-[acp]. Octanoyl-[acp] + NAD+ <=> trans-Oct-2-enoyl-[acp] + NADH + H+ (R04958, EC 1.3.1.9). Catalysed by enoyl-[acyl-carrier protein] reductase I: AXE80_07485; enoyl-[acyl-carrier protein] reductase II: AXE80_04085. Alternatively: Octanoyl-[acp] + NADP+ <=> trans-Oct-2-enoyl-[acp] + NADPH + H+ (R04959, EC 1.3.1.10). Catalysed by enoyl-[acyl-carrier protein] reductase I: AXE80_07485.
13. Octanoyl-[acp] + Malonyl-[acyl-carrier protein] <=> 3-Oxodecanoyl-[acp]. Octanoyl-[acp] + Malonyl-[acyl-carrier protein] <=> 3-Oxodecanoyl-[acp] + CO2 + Acyl-carrier protein (R04960, EC 2.3.1.179). Catalysed by 3-oxoacyl-[acyl-carrier-protein] synthase II: AXE80_13170.
14. 3-Oxodecanoyl-[acp] <=> (3R)-3-Hydroxydecanoyl-[acyl-carrier protein]. (3R)-3-Hydroxydecanoyl-[acyl-carrier protein] + NADP+ <=> 3-Oxodecanoyl-[acp] + NADPH (R04534, EC 1.1.1.100). Catalysed by 3-oxoacyl-[acyl-carrier protein] reductase: AXE80_04390, AXE80_11215.
15. (3R)-3-Hydroxydecanoyl-[acyl-carrier protein] <=> trans-Dec-2-enoyl-[acp]. (3R)-3-Hydroxydecanoyl-[acyl-carrier protein] <=> trans-Dec-2-enoyl-[acp] + H2O (R04535, EC 4.2.1.59). Catalysed by UDP-3-O-[3-hydroxymyristoyl] N-acetylglucosamine deacetylase / 3-hydroxyacyl-[acyl-carrier-protein] dehydratase: AXE80_04370.
16. trans-Dec-2-enoyl-[acp] <=> Decanoyl-[acp]. Decanoyl-[acp] + NAD+ <=> trans-Dec-2-enoyl-[acp] + NADH + H+ (R04961, EC 1.3.1.9). Catalysed by enoyl-[acyl-carrier protein] reductase I: AXE80_07485; enoyl-[acyl-carrier protein] reductase II: AXE80_04085. Alternatively: Decanoyl-[acp] + NADP+ <=> trans-Dec-2-enoyl-[acp] + NADPH + H+ (R04962, EC 1.3.1.10). Catalysed by enoyl-[acyl-carrier protein] reductase I: AXE80_07485.
17. Decanoyl-[acp] + Malonyl-[acyl-carrier protein] <=> 3-Oxododecanoyl-[acp]. Decanoyl-[acp] + Malonyl-[acyl-carrier protein] <=> 3-Oxododecanoyl-[acp] + CO2 + Acyl-carrier protein (R04963, EC 2.3.1.179). Catalysed by 3-oxoacyl-[acyl-carrier-protein] synthase II: AXE80_13170.
18. 3-Oxododecanoyl-[acp] <=> (3R)-3-Hydroxydodecanoyl-[acyl-carrier protein]. (3R)-3-Hydroxydodecanoyl-[acyl-carrier protein] + NADP+ <=> 3-Oxododecanoyl-[acp] + NADPH + H+ (R04964, EC 1.1.1.100). Catalysed by 3-oxoacyl-[acyl-carrier protein] reductase: AXE80_04390, AXE80_11215.
19. (3R)-3-Hydroxydodecanoyl-[acyl-carrier protein] <=> trans-Dodec-2-enoyl-[acp]. (3R)-3-Hydroxydodecanoyl-[acyl-carrier protein] <=> trans-Dodec-2-enoyl-[acp] + H2O (R04965, EC 4.2.1.59). Catalysed by UDP-3-O-[3-hydroxymyristoyl] N-acetylglucosamine deacetylase / 3-hydroxyacyl-[acyl-carrier-protein] dehydratase: AXE80_04370.
20. trans-Dodec-2-enoyl-[acp] <=> Dodecanoyl-[acyl-carrier protein]. Dodecanoyl-[acyl-carrier protein] + NAD+ <=> trans-Dodec-2-enoyl-[acp] + NADH + H+ (R04724, EC 1.3.1.9). Catalysed by enoyl-[acyl-carrier protein] reductase I: AXE80_07485; enoyl-[acyl-carrier protein] reductase II: AXE80_04085. Alternatively: Dodecanoyl-[acyl-carrier protein] + NADP+ <=> trans-Dodec-2-enoyl-[acp] + NADPH + H+ (R04725, EC 1.3.1.10). Catalysed by enoyl-[acyl-carrier protein] reductase I: AXE80_07485.
21. Dodecanoyl-[acyl-carrier protein] + Malonyl-[acyl-carrier protein] <=> 3-Oxotetradecanoyl-[acp]. Dodecanoyl-[acyl-carrier protein] + Malonyl-[acyl-carrier protein] <=> 3-Oxotetradecanoyl-[acp] + CO2 + Acyl-carrier protein (R04726, EC 2.3.1.179). Catalysed by 3-oxoacyl-[acyl-carrier-protein] synthase II: AXE80_13170.
22. 3-Oxotetradecanoyl-[acp] <=> (3R)-3-Hydroxytetradecanoyl-[acyl-carrier protein]. (3R)-3-Hydroxytetradecanoyl-[acyl-carrier protein] + NADP+ <=> 3-Oxotetradecanoyl-[acp] + NADPH + H+ (R04566, EC 1.1.1.100). Catalysed by 3-oxoacyl-[acyl-carrier protein] reductase: AXE80_04390, AXE80_11215.
23. (3R)-3-Hydroxytetradecanoyl-[acyl-carrier protein] <=> trans-Tetradec-2-enoyl-[acp]. (3R)-3-Hydroxytetradecanoyl-[acyl-carrier protein] <=> trans-Tetradec-2-enoyl-[acp] + H2O (R04568, EC 4.2.1.59). Catalysed by UDP-3-O-[3-hydroxymyristoyl] N-acetylglucosamine deacetylase / 3-hydroxyacyl-[acyl-carrier-protein] dehydratase: AXE80_04370.
24. trans-Tetradec-2-enoyl-[acp] <=> Tetradecanoyl-[acp]. Tetradecanoyl-[acp] + NAD+ <=> trans-Tetradec-2-enoyl-[acp] + NADH + H+ (R04966, EC 1.3.1.9). Catalysed by enoyl-[acyl-carrier protein] reductase I: AXE80_07485; enoyl-[acyl-carrier protein] reductase II: AXE80_04085. Alternatively: Tetradecanoyl-[acp] + NADP+ <=> trans-Tetradec-2-enoyl-[acp] + NADPH + H+ (R04967, EC 1.3.1.10). Catalysed by enoyl-[acyl-carrier protein] reductase I: AXE80_07485.
25. Tetradecanoyl-[acp] + Malonyl-[acyl-carrier protein] <=> 3-Oxohexadecanoyl-[acp]. Tetradecanoyl-[acp] + Malonyl-[acyl-carrier protein] <=> 3-Oxohexadecanoyl-[acp] + CO2 + Acyl-carrier protein (R04968, EC 2.3.1.179). Catalysed by 3-oxoacyl-[acyl-carrier-protein] synthase II: AXE80_13170.
26. 3-Oxohexadecanoyl-[acp] <=> (3R)-3-Hydroxypalmitoyl-[acyl-carrier protein]. (3R)-3-Hydroxypalmitoyl-[acyl-carrier protein] + NADP+ <=> 3-Oxohexadecanoyl-[acp] + NADPH + H+ (R04543, EC 1.1.1.100). Catalysed by 3-oxoacyl-[acyl-carrier protein] reductase: AXE80_04390, AXE80_11215.
27. (3R)-3-Hydroxypalmitoyl-[acyl-carrier protein] <=> trans-Hexadec-2-enoyl-[acp]. (3R)-3-Hydroxypalmitoyl-[acyl-carrier protein] <=> trans-Hexadec-2-enoyl-[acp] + H2O (R04544, EC 4.2.1.59). Catalysed by UDP-3-O-[3-hydroxymyristoyl] N-acetylglucosamine deacetylase / 3-hydroxyacyl-[acyl-carrier-protein] dehydratase: AXE80_04370.
28. trans-Hexadec-2-enoyl-[acp] <=> Hexadecanoyl-[acp]. Hexadecanoyl-[acp] + NAD+ <=> trans-Hexadec-2-enoyl-[acp] + NADH + H+ (R04969, EC 1.3.1.9). Catalysed by enoyl-[acyl-carrier protein] reductase I: AXE80_07485; enoyl-[acyl-carrier protein] reductase II: AXE80_04085. Alternatively: Hexadecanoyl-[acp] + NADP+ <=> trans-Hexadec-2-enoyl-[acp] + NADPH + H+ (R04970, EC 1.3.1.10). Catalysed by enoyl-[acyl-carrier protein] reductase I: AXE80_07485.

[Citrate cycle (TCA cycle, Krebs cycle) (module M00009, complete in this genome)]
1. Acetyl-CoA + Oxaloacetate <=> Citrate. Citrate + CoA <=> Acetyl-CoA + H2O + Oxaloacetate (R00351, EC 2.3.3.1). Catalysed by citrate synthase: gltA (AXE80_00905).
2. Citrate <=> Isocitrate. Citrate <=> cis-Aconitate + H2O (R01325, EC 4.2.1.3). Catalysed by aconitate hydratase 2 / 2-methylisocitrate dehydratase: AXE80_04225; aconitate hydratase A / 2-methylisocitrate dehydratase: AXE80_04230. Then: Isocitrate <=> cis-Aconitate + H2O (R01900, EC 4.2.1.3). Catalysed by aconitate hydratase 2 / 2-methylisocitrate dehydratase: AXE80_04225; aconitate hydratase A / 2-methylisocitrate dehydratase: AXE80_04230. Alternatively: Citrate <=> Isocitrate (R01324, EC 4.2.1.3). Catalysed by aconitate hydratase 2 / 2-methylisocitrate dehydratase: AXE80_04225; aconitate hydratase A / 2-methylisocitrate dehydratase: AXE80_04230.
3. Isocitrate <=> 2-Oxoglutarate. Isocitrate + NADP+ <=> Oxalosuccinate + NADPH + H+ (R01899, EC 1.1.1.42). Catalysed by isocitrate dehydrogenase: AXE80_07605. Then: Oxalosuccinate <=> 2-Oxoglutarate + CO2 (R00268, EC 1.1.1.42). Catalysed by isocitrate dehydrogenase: AXE80_07605. Alternatively: Isocitrate + NADP+ <=> 2-Oxoglutarate + CO2 + NADPH + H+ (R00267, EC 1.1.1.42). Catalysed by isocitrate dehydrogenase: AXE80_07605.
4. 2-Oxoglutarate + Enzyme N6-(lipoyl)lysine => [Dihydrolipoyllysine-residue succinyltransferase] S-succinyldihydrolipoyllysine. 2-Oxoglutarate + Thiamin diphosphate <=> 3-Carboxy-1-hydroxypropyl-ThPP + CO2 (R00621, EC 1.2.4.2). Catalysed by 2-oxoglutarate dehydrogenase E1 component: AXE80_01950. Then: 3-Carboxy-1-hydroxypropyl-ThPP + Enzyme N6-(lipoyl)lysine <=> [Dihydrolipoyllysine-residue succinyltransferase] S-succinyldihydrolipoyllysine + Thiamin diphosphate (R03316, EC 1.2.4.2). Catalysed by 2-oxoglutarate dehydrogenase E1 component: AXE80_01950. Alternatively: 2-Oxoglutarate + Enzyme N6-(lipoyl)lysine <=> [Dihydrolipoyllysine-residue succinyltransferase] S-succinyldihydrolipoyllysine + CO2 (R01700, EC 1.2.4.2). Catalysed by 2-oxoglutarate dehydrogenase E1 component: AXE80_01950.
5. [Dihydrolipoyllysine-residue succinyltransferase] S-succinyldihydrolipoyllysine => Succinyl-CoA + Enzyme N6-(dihydrolipoyl)lysine. Succinyl-CoA + Enzyme N6-(dihydrolipoyl)lysine <=> CoA + [Dihydrolipoyllysine-residue succinyltransferase] S-succinyldihydrolipoyllysine (R02570, EC 2.3.1.61). Catalysed by 2-oxoglutarate dehydrogenase E2 component (dihydrolipoamide succinyltransferase): AXE80_01945, AXE80_03710.
6. Enzyme N6-(dihydrolipoyl)lysine <=> Enzyme N6-(lipoyl)lysine. Enzyme N6-(dihydrolipoyl)lysine + NAD+ <=> Enzyme N6-(lipoyl)lysine + NADH + H+ (R07618, EC 1.8.1.4). Catalysed by dihydrolipoyl dehydrogenase: AXE80_00560, AXE80_05110.
7. Succinyl-CoA <=> Succinate. ATP + Succinate + CoA <=> ADP + Orthophosphate + Succinyl-CoA (R00405, EC 6.2.1.5). Catalysed by succinyl-CoA synthetase alpha subunit: AXE80_04385; succinyl-CoA synthetase beta subunit: sucC (AXE80_03965), sucC (AXE80_03970).
8. Succinate <=> Fumarate. Quinone + Succinate <=> Hydroquinone + Fumarate (R02164, EC 1.3.5.1). Catalysed by succinate dehydrogenase flavoprotein subunit: sdhA (AXE80_13815); succinate dehydrogenase iron-sulfur subunit: AXE80_13820; succinate dehydrogenase cytochrome b subunit: AXE80_13810.
9. Fumarate <=> (S)-Malate. (S)-Malate <=> Fumarate + H2O (R01082, EC 4.2.1.2). Catalysed by fumarate hydratase, class II: fumC (AXE80_02625).
10. (S)-Malate <=> Oxaloacetate. (S)-Malate + NAD+ <=> Oxaloacetate + NADH + H+ (R00342, EC 1.1.1.37). Catalysed by malate dehydrogenase: AXE80_12365. Alternatively: (S)-Malate + Quinone <=> Oxaloacetate + Hydroquinone (R00361, EC 1.1.5.4). Catalysed by malate dehydrogenase (quinone): AXE80_10000.

[Heme biosynthesis, plants and bacteria, glutamate => heme (module M00121, complete in this genome)]
1. L-Glutamate <=> L-Glutamyl-tRNA(Glu). tRNA(Glu) + L-Glutamate + ATP <=> L-Glutamyl-tRNA(Glu) + Diphosphate + AMP (R05578, EC 6.1.1.17). Catalysed by glutamyl-tRNA synthetase: AXE80_13500.
2. L-Glutamyl-tRNA(Glu) <=> (S)-4-Amino-5-oxopentanoate. L-Glutamyl-tRNA(Glu) + NADPH + H+ <=> (S)-4-Amino-5-oxopentanoate + tRNA(Glu) + NADP+ (R04109, EC 1.2.1.70). Catalysed by glutamyl-tRNA reductase: AXE80_07895.
3. (S)-4-Amino-5-oxopentanoate <=> 5-Aminolevulinate. 5-Aminolevulinate <=> (S)-4-Amino-5-oxopentanoate (R02272, EC 5.4.3.8). Catalysed by glutamate-1-semialdehyde 2,1-aminomutase: AXE80_07875.
4. 5-Aminolevulinate <=> Porphobilinogen. 2 5-Aminolevulinate <=> Porphobilinogen + 2 H2O (R00036, EC 4.2.1.24). Catalysed by porphobilinogen synthase: AXE80_07880.
5. Porphobilinogen <=> Hydroxymethylbilane. 4 Porphobilinogen + H2O <=> Hydroxymethylbilane + 4 Ammonia (R00084, EC 2.5.1.61). Catalysed by hydroxymethylbilane synthase: AXE80_07890.
6. Hydroxymethylbilane <=> Uroporphyrinogen III. Hydroxymethylbilane <=> Uroporphyrinogen III + H2O (R03165, EC 4.2.1.75). Catalysed by uroporphyrinogen-III synthase: AXE80_03115, AXE80_07885.
7. Uroporphyrinogen III <=> Coproporphyrinogen III. Uroporphyrinogen III <=> Coproporphyrinogen III + 4 CO2 (R03197, EC 4.1.1.37). Catalysed by uroporphyrinogen decarboxylase: hemE (AXE80_07865).
8. Coproporphyrinogen III <=> Protoporphyrinogen IX. Coproporphyrinogen III + Oxygen <=> Protoporphyrinogen IX + 2 CO2 + 2 H2O (R03220, EC 1.3.3.3). Catalysed by coproporphyrinogen III oxidase: AXE80_07860. Alternatively: Coproporphyrinogen III + 2 S-Adenosyl-L-methionine <=> Protoporphyrinogen IX + 2 CO2 + 2 L-Methionine + 2 5'-Deoxyadenosine (R06895, EC 1.3.98.3). Catalysed by oxygen-independent coproporphyrinogen III oxidase: AXE80_05180.
9. Protoporphyrinogen IX <=> Protoporphyrin. Protoporphyrinogen IX + 3 Quinone <=> Protoporphyrin + 3 Hydroquinone (R09489, EC 1.3.5.3). Catalysed by menaquinone-dependent protoporphyrinogen oxidase: AXE80_02615. Alternatively: Protoporphyrinogen IX + 3 Acceptor <=> Protoporphyrin + 3 Reduced acceptor (R12605, EC 1.3.99.-). Catalysed by protoporphyrinogen IX oxidase: AXE80_07915.
10. Protoporphyrin <=> Heme. Protoporphyrin + Fe2+ <=> Heme + 2 H+ (R00310, EC 4.98.1.1). Catalysed by protoporphyrin/coproporphyrin ferrochelatase: AXE80_07910.

[Valine/isoleucine biosynthesis, pyruvate => valine / 2-oxobutanoate => isoleucine (module M00019, complete in this genome)]
1. Pyruvate <=> (S)-2-Acetolactate. (S)-2-Acetolactate + CO2 <=> 2 Pyruvate (R00226, EC 2.2.1.6). Catalysed by acetolactate synthase I/II/III large subunit: AXE80_00895; acetolactate synthase I/III small subunit: AXE80_00890.
2. (S)-2-Acetolactate <=> 3-Hydroxy-3-methyl-2-oxobutanoic acid (R05071, EC 1.1.1.86). Catalysed by ketol-acid reductoisomerase: AXE80_00885.
3. 3-Hydroxy-3-methyl-2-oxobutanoic acid => (R)-2,3-Dihydroxy-3-methylbutanoate. (R)-2,3-Dihydroxy-3-methylbutanoate + NADP+ <=> 3-Hydroxy-3-methyl-2-oxobutanoic acid + NADPH + H+ (R04440, EC 1.1.1.86). Catalysed by ketol-acid reductoisomerase: AXE80_00885.
Alternative to steps 2-3: (S)-2-Acetolactate => (R)-2,3-Dihydroxy-3-methylbutanoate. (R)-2,3-Dihydroxy-3-methylbutanoate + NADP+ <=> (S)-2-Acetolactate + NADPH + H+ (R04439, EC 1.1.1.86). Catalysed by ketol-acid reductoisomerase: AXE80_00885.
4. (R)-2,3-Dihydroxy-3-methylbutanoate <=> 3-Methyl-2-oxobutanoic acid. (R)-2,3-Dihydroxy-3-methylbutanoate <=> 3-Methyl-2-oxobutanoic acid + H2O (R04441, EC 4.2.1.9). Catalysed by dihydroxy-acid dehydratase: AXE80_00900.
5. 3-Methyl-2-oxobutanoic acid <=> L-Valine. L-Valine + 2-Oxoglutarate <=> 3-Methyl-2-oxobutanoic acid + L-Glutamate (R01214, EC 2.6.1.42). Catalysed by branched-chain amino acid aminotransferase: AXE80_10975, AXE80_11150.
6. New starting compound: 2-Oxobutanoate <=> (S)-2-Aceto-2-hydroxybutanoate. Pyruvate + 2-Oxobutanoate <=> (S)-2-Aceto-2-hydroxybutanoate + CO2 (R08648, EC 2.2.1.6). Catalysed by acetolactate synthase I/II/III large subunit: AXE80_00895; acetolactate synthase I/III small subunit: AXE80_00890.
7. (S)-2-Aceto-2-hydroxybutanoate <=> (R)-3-Hydroxy-3-methyl-2-oxopentanoate (R05069, EC 1.1.1.86). Catalysed by ketol-acid reductoisomerase: AXE80_00885.
8. (R)-3-Hydroxy-3-methyl-2-oxopentanoate => (R)-2,3-Dihydroxy-3-methylpentanoate. (R)-2,3-Dihydroxy-3-methylpentanoate + NADP+ <=> (R)-3-Hydroxy-3-methyl-2-oxopentanoate + NADPH + H+ (R05068, EC 1.1.1.86). Catalysed by ketol-acid reductoisomerase: AXE80_00885.
9. (R)-2,3-Dihydroxy-3-methylpentanoate <=> (S)-3-Methyl-2-oxopentanoic acid. (R)-2,3-Dihydroxy-3-methylpentanoate <=> (S)-3-Methyl-2-oxopentanoic acid + H2O (R05070, EC 4.2.1.9). Catalysed by dihydroxy-acid dehydratase: AXE80_00900.
10. (S)-3-Methyl-2-oxopentanoic acid <=> L-Isoleucine. L-Isoleucine + 2-Oxoglutarate <=> (S)-3-Methyl-2-oxopentanoic acid + L-Glutamate (R02199, EC 2.6.1.42). Catalysed by branched-chain amino acid aminotransferase: AXE80_10975, AXE80_11150.

[De novo purine biosynthesis, PRPP + glutamine => IMP (module M00048, complete in this genome)]
1. 5-Phospho-alpha-D-ribose 1-diphosphate + L-Glutamine <=> 5-Phosphoribosylamine. 5-Phosphoribosylamine + Diphosphate + L-Glutamate <=> L-Glutamine + 5-Phospho-alpha-D-ribose 1-diphosphate + H2O (R01072, EC 2.4.2.14). Catalysed by amidophosphoribosyltransferase: AXE80_12080.
2. 5-Phosphoribosylamine <=> 5'-Phosphoribosylglycinamide. ATP + 5-Phosphoribosylamine + Glycine <=> ADP + Orthophosphate + 5'-Phosphoribosylglycinamide (R04144, EC 6.3.4.13). Catalysed by phosphoribosylamine---glycine ligase: AXE80_13340.
3. 5'-Phosphoribosylglycinamide <=> 5'-Phosphoribosyl-N-formylglycinamide. 10-Formyltetrahydrofolate + 5'-Phosphoribosylglycinamide <=> Tetrahydrofolate + 5'-Phosphoribosyl-N-formylglycinamide (R04325, EC 2.1.2.2). Catalysed by phosphoribosylglycinamide formyltransferase 1: AXE80_13180.
4. 5'-Phosphoribosyl-N-formylglycinamide <=> 2-(Formamido)-N1-(5'-phosphoribosyl)acetamidine. ATP + 5'-Phosphoribosyl-N-formylglycinamide + L-Glutamine + H2O <=> ADP + Orthophosphate + 2-(Formamido)-N1-(5'-phosphoribosyl)acetamidine + L-Glutamate (R04463, EC 6.3.5.3). Catalysed by phosphoribosylformylglycinamidine synthase: AXE80_07650.
5. 2-(Formamido)-N1-(5'-phosphoribosyl)acetamidine <=> Aminoimidazole ribotide. ATP + 2-(Formamido)-N1-(5'-phosphoribosyl)acetamidine <=> ADP + Orthophosphate + Aminoimidazole ribotide (R04208, EC 6.3.3.1). Catalysed by phosphoribosylformylglycinamidine cyclo-ligase: AXE80_08965.
6. Aminoimidazole ribotide <=> 5-Carboxyamino-1-(5-phospho-D-ribosyl)imidazole. ATP + Aminoimidazole ribotide + HCO3- <=> ADP + Orthophosphate + 5-Carboxyamino-1-(5-phospho-D-ribosyl)imidazole (R07404, EC 6.3.4.18). Catalysed by 5-(carboxyamino)imidazole ribonucleotide synthase: AXE80_13860.
7. 5-Carboxyamino-1-(5-phospho-D-ribosyl)imidazole <=> 1-(5-Phospho-D-ribosyl)-5-amino-4-imidazolecarboxylate (R07405, EC 5.4.99.18). Catalysed by 5-(carboxyamino)imidazole ribonucleotide mutase: AXE80_13855.
8. 1-(5-Phospho-D-ribosyl)-5-amino-4-imidazolecarboxylate <=> 1-(5'-Phosphoribosyl)-5-amino-4-(N-succinocarboxamide)-imidazole. ATP + 1-(5-Phospho-D-ribosyl)-5-amino-4-imidazolecarboxylate + L-Aspartate <=> ADP + Orthophosphate + 1-(5'-Phosphoribosyl)-5-amino-4-(N-succinocarboxamide)-imidazole (R04591, EC 6.3.2.6). Catalysed by phosphoribosylaminoimidazole-succinocarboxamide synthase: AXE80_00715.
9. 1-(5'-Phosphoribosyl)-5-amino-4-(N-succinocarboxamide)-imidazole <=> 1-(5'-Phosphoribosyl)-5-amino-4-imidazolecarboxamide. 1-(5'-Phosphoribosyl)-5-amino-4-(N-succinocarboxamide)-imidazole <=> Fumarate + 1-(5'-Phosphoribosyl)-5-amino-4-imidazolecarboxamide (R04559, EC 4.3.2.2). Catalysed by adenylosuccinate lyase: AXE80_04065.
10. 1-(5'-Phosphoribosyl)-5-amino-4-imidazolecarboxamide <=> 1-(5'-Phosphoribosyl)-5-formamido-4-imidazolecarboxamide. 10-Formyltetrahydrofolate + 1-(5'-Phosphoribosyl)-5-amino-4-imidazolecarboxamide <=> Tetrahydrofolate + 1-(5'-Phosphoribosyl)-5-formamido-4-imidazolecarboxamide (R04560, EC 2.1.2.3). Catalysed by phosphoribosylaminoimidazolecarboxamide formyltransferase / IMP cyclohydrolase: AXE80_01710.
11. 1-(5'-Phosphoribosyl)-5-formamido-4-imidazolecarboxamide <=> IMP. IMP + H2O <=> 1-(5'-Phosphoribosyl)-5-formamido-4-imidazolecarboxamide (R01127, EC 3.5.4.10). Catalysed by phosphoribosylaminoimidazolecarboxamide formyltransferase / IMP cyclohydrolase: AXE80_01710.

[Histidine biosynthesis, PRPP => histidine (module M00026, complete in this genome)]
1. 5-Phospho-alpha-D-ribose 1-diphosphate <=> 1-(5-Phospho-D-ribosyl)-ATP. 1-(5-Phospho-D-ribosyl)-ATP + Diphosphate <=> ATP + 5-Phospho-alpha-D-ribose 1-diphosphate (R01071, EC 2.4.2.17). Catalysed by ATP phosphoribosyltransferase: AXE80_04305.
2. 1-(5-Phospho-D-ribosyl)-ATP <=> Phosphoribosyl-AMP. 1-(5-Phospho-D-ribosyl)-ATP + H2O <=> Phosphoribosyl-AMP + Diphosphate (R04035, EC 3.6.1.31). Catalysed by phosphoribosyl-AMP cyclohydrolase / phosphoribosyl-ATP pyrophosphohydrolase: AXE80_04340.
3. Phosphoribosyl-AMP <=> 5-(5-Phospho-D-ribosylaminoformimino)-1-(5-phosphoribosyl)-imidazole-4-carboxamide. Phosphoribosyl-AMP + H2O <=> 5-(5-Phospho-D-ribosylaminoformimino)-1-(5-phosphoribosyl)-imidazole-4-carboxamide (R04037, EC 3.5.4.19). Catalysed by phosphoribosyl-AMP cyclohydrolase / phosphoribosyl-ATP pyrophosphohydrolase: AXE80_04340.
4. 5-(5-Phospho-D-ribosylaminoformimino)-1-(5-phosphoribosyl)-imidazole-4-carboxamide <=> N-(5'-Phospho-D-1'-ribulosylformimino)-5-amino-1-(5''-phospho-D-ribosyl)-4-imidazolecarboxamide (R04640, EC 5.3.1.16). Catalysed by phosphoribosylformimino-5-aminoimidazole carboxamide ribotide isomerase: AXE80_04330.
5. N-(5'-Phospho-D-1'-ribulosylformimino)-5-amino-1-(5''-phospho-D-ribosyl)-4-imidazolecarboxamide <=> D-erythro-1-(Imidazol-4-yl)glycerol 3-phosphate. N-(5'-Phospho-D-1'-ribulosylformimino)-5-amino-1-(5''-phospho-D-ribosyl)-4-imidazolecarboxamide + L-Glutamine <=> D-erythro-1-(Imidazol-4-yl)glycerol 3-phosphate + 1-(5'-Phosphoribosyl)-5-amino-4-imidazolecarboxamide + L-Glutamate (R04558, EC 4.3.2.10). Catalysed by imidazole glycerol-phosphate synthase subunit HisF: AXE80_04335; imidazole glycerol-phosphate synthase subunit HisH: AXE80_04325.
6. D-erythro-1-(Imidazol-4-yl)glycerol 3-phosphate <=> 3-(Imidazol-4-yl)-2-oxopropyl phosphate. D-erythro-1-(Imidazol-4-yl)glycerol 3-phosphate <=> 3-(Imidazol-4-yl)-2-oxopropyl phosphate + H2O (R03457, EC 4.2.1.19). Catalysed by imidazoleglycerol-phosphate dehydratase / histidinol-phosphatase: AXE80_04320.
7. 3-(Imidazol-4-yl)-2-oxopropyl phosphate <=> L-Histidinol phosphate. L-Histidinol phosphate + 2-Oxoglutarate <=> 3-(Imidazol-4-yl)-2-oxopropyl phosphate + L-Glutamate (R03243, EC 2.6.1.9). Catalysed by histidinol-phosphate aminotransferase: AXE80_04315.
8. L-Histidinol phosphate <=> L-Histidinol. L-Histidinol phosphate + H2O <=> L-Histidinol + Orthophosphate (R03013, EC 3.1.3.15). Catalysed by imidazoleglycerol-phosphate dehydratase / histidinol-phosphatase: AXE80_04320.
9. L-Histidinol <=> L-Histidinal. L-Histidinol + NAD+ <=> L-Histidinal + NADH + H+ (R03012, EC 1.1.1.23). Catalysed by histidinol dehydrogenase: AXE80_04310.
10. L-Histidinal <=> L-Histidine. L-Histidinal + H2O + NAD+ <=> L-Histidine + NADH + H+ (R01163, EC 1.1.1.23). Catalysed by histidinol dehydrogenase: AXE80_04310.

[Glycolysis (Embden-Meyerhof pathway), glucose => pyruvate (module M00001, complete in this genome)]
1. alpha-D-Glucose <=> alpha-D-Glucose 6-phosphate. ATP + alpha-D-Glucose <=> ADP + alpha-D-Glucose 6-phosphate (R01786, EC 2.7.1.2). Catalysed by glucokinase: AXE80_02540.
2. alpha-D-Glucose 6-phosphate <=> D-Fructose 6-phosphate (R13199, EC 5.3.1.9). Catalysed by glucose-6-phosphate isomerase: pgi (AXE80_13145).
3. D-Fructose 6-phosphate <=> D-Fructose 1,6-bisphosphate. ATP + D-Fructose 6-phosphate <=> ADP + D-Fructose 1,6-bisphosphate (R00756, EC 2.7.1.11). Catalysed by 6-phosphofructokinase 1: AXE80_09545.
4. D-Fructose 1,6-bisphosphate <=> Glycerone phosphate + D-Glyceraldehyde 3-phosphate (R01068, EC 4.1.2.13). Catalysed by fructose-bisphosphate aldolase, class II: AXE80_00915.
5. Glycerone phosphate <=> D-Glyceraldehyde 3-phosphate. D-Glyceraldehyde 3-phosphate <=> Glycerone phosphate (R01015, EC 5.3.1.1). Catalysed by triosephosphate isomerase (TIM): AXE80_04555.
6. D-Glyceraldehyde 3-phosphate <=> 3-Phospho-D-glyceroyl phosphate. D-Glyceraldehyde 3-phosphate + Orthophosphate + NAD+ <=> 3-Phospho-D-glyceroyl phosphate + NADH + H+ (R01061, EC 1.2.1.12). Catalysed by glyceraldehyde 3-phosphate dehydrogenase (phosphorylating): AXE80_09540.
7. 3-Phospho-D-glyceroyl phosphate <=> 3-Phospho-D-glycerate. ATP + 3-Phospho-D-glycerate <=> ADP + 3-Phospho-D-glyceroyl phosphate (R01512, EC 2.7.2.3). Catalysed by phosphoglycerate kinase: pgk (AXE80_13430).
8. 3-Phospho-D-glycerate <=> 2-Phospho-D-glycerate. 2-Phospho-D-glycerate <=> 3-Phospho-D-glycerate (R01518, EC 5.4.2.12). Catalysed by 2,3-bisphosphoglycerate-independent phosphoglycerate mutase: AXE80_12635.
9. 2-Phospho-D-glycerate <=> Phosphoenolpyruvate. 2-Phospho-D-glycerate <=> Phosphoenolpyruvate + H2O (R00658, EC 4.2.1.11). Catalysed by enolase 1/2/3: eno (AXE80_11605).
10. Phosphoenolpyruvate <=> Pyruvate. ATP + Pyruvate <=> ADP + Phosphoenolpyruvate (R00200, EC 2.7.1.40). Catalysed by pyruvate kinase: AXE80_13155.

[Lysine biosynthesis, DAP aminotransferase pathway, aspartate => lysine (module M00527, complete in this genome)]
1. L-Aspartate <=> 4-Phospho-L-aspartate. ATP + L-Aspartate <=> ADP + 4-Phospho-L-aspartate (R00480, EC 2.7.2.4). Catalysed by aspartate kinase: AXE80_08805; bifunctional aspartokinase / homoserine dehydrogenase 1: AXE80_01320, AXE80_04890.
2. 4-Phospho-L-aspartate <=> L-Aspartate 4-semialdehyde. L-Aspartate 4-semialdehyde + Orthophosphate + NADP+ <=> 4-Phospho-L-aspartate + NADPH + H+ (R02291, EC 1.2.1.11). Catalysed by aspartate-semialdehyde dehydrogenase: AXE80_13800.
3. L-Aspartate 4-semialdehyde <=> (2S,4S)-4-Hydroxy-2,3,4,5-tetrahydrodipicolinate. L-Aspartate 4-semialdehyde + Pyruvate <=> (2S,4S)-4-Hydroxy-2,3,4,5-tetrahydrodipicolinate + H2O (R10147, EC 4.3.3.7). Catalysed by 4-hydroxy-tetrahydrodipicolinate synthase: AXE80_07515.
4. (2S,4S)-4-Hydroxy-2,3,4,5-tetrahydrodipicolinate <=> 2,3,4,5-Tetrahydrodipicolinate. 2,3,4,5-Tetrahydrodipicolinate + NAD+ + H2O <=> (2S,4S)-4-Hydroxy-2,3,4,5-tetrahydrodipicolinate + NADH + H+ (R04198, EC 1.17.1.8). Catalysed by 4-hydroxy-tetrahydrodipicolinate reductase: AXE80_02095. Alternatively: 2,3,4,5-Tetrahydrodipicolinate + NADP+ + H2O <=> (2S,4S)-4-Hydroxy-2,3,4,5-tetrahydrodipicolinate + NADPH + H+ (R04199, EC 1.17.1.8). Catalysed by 4-hydroxy-tetrahydrodipicolinate reductase: AXE80_02095.
5. 2,3,4,5-Tetrahydrodipicolinate <=> LL-2,6-Diaminoheptanedioate. LL-2,6-Diaminoheptanedioate + 2-Oxoglutarate <=> 2,3,4,5-Tetrahydrodipicolinate + L-Glutamate + H2O (R07613, EC 2.6.1.83). Catalysed by LL-diaminopimelate aminotransferase: AXE80_01160.
6. LL-2,6-Diaminoheptanedioate <=> meso-2,6-Diaminoheptanedioate (R02735, EC 5.1.1.7). Catalysed by diaminopimelate epimerase: AXE80_07530.
7. meso-2,6-Diaminoheptanedioate <=> L-Lysine. meso-2,6-Diaminoheptanedioate <=> L-Lysine + CO2 (R00451, EC 4.1.1.20). Catalysed by diaminopimelate decarboxylase: AXE80_05045.

[Deoxyribonucleotide biosynthesis, ADP/GDP/CDP/UDP => dATP/dGTP/dCTP/dUTP (module M00053, complete in this genome)]
1. ADP <=> dADP. dADP + Thioredoxin disulfide + H2O <=> Thioredoxin + ADP (R02017, EC 1.17.4.1). Catalysed by ribonucleoside-diphosphate reductase alpha chain: AXE80_03130; ribonucleoside-diphosphate reductase beta chain: AXE80_03125.
2. dADP <=> dATP. ATP + dADP <=> ADP + dATP (R01137, EC 2.7.4.6). Catalysed by nucleoside-diphosphate kinase: AXE80_04945.
3. New starting compound: GDP <=> dGDP. dGDP + Thioredoxin disulfide + H2O <=> GDP + Thioredoxin (R02019, EC 1.17.4.1). Catalysed by ribonucleoside-diphosphate reductase alpha chain: AXE80_03130; ribonucleoside-diphosphate reductase beta chain: AXE80_03125.
4. dGDP <=> dGTP. ATP + dGDP <=> ADP + dGTP (R01857, EC 2.7.4.6). Catalysed by nucleoside-diphosphate kinase: AXE80_04945.
5. New starting compound: CDP <=> dCDP. dCDP + Thioredoxin disulfide + H2O <=> Thioredoxin + CDP (R02024, EC 1.17.4.1). Catalysed by ribonucleoside-diphosphate reductase alpha chain: AXE80_03130; ribonucleoside-diphosphate reductase beta chain: AXE80_03125.
6. dCDP <=> dCTP. ATP + dCDP <=> ADP + dCTP (R02326, EC 2.7.4.6). Catalysed by nucleoside-diphosphate kinase: AXE80_04945.
